One subsystem of v4.1.2 (JBiaggi/GECKO), a genome-scale metabolic model of Yarrowia lipolytica: 40 reactions and 15 genes.

1. acetylglutamate kinase, EC 1.2.1.38, 2.7.2.8
   3.38427 prot_Q6CE87 [cytoplasm] + ATP [mitochondrion] + N-acetyl-L-glutamate [mitochondrion] → ADP [mitochondrion] + N-acetyl-L-gamma-glutamyl phosphate [mitochondrion]
   Genes: YALI0B17666g
   Note: Reaction included due to orthology and bidirectional BLAST with S. cerevisiae gene, added by getModelFromHomology

2. N-acetyl-g-glutamyl-phosphate reductase, EC 1.2.1.38, 2.7.2.8
   3.38427 prot_Q6CE87 [cytoplasm] + H+ [mitochondrion] + N-acetyl-L-gamma-glutamyl phosphate [mitochondrion] + NADPH [mitochondrion] → 2-acetamido-5-oxopentanoate [mitochondrion] + NADP(+) [mitochondrion] + phosphate [mitochondrion]
   Genes: YALI0B17666g
   Note: Reaction included due to orthology and bidirectional BLAST with S. cerevisiae gene, added by getModelFromHomology

3. acteylornithine transaminase, EC 2.6.1.11
   7.9629 prot_Q6C846 [cytoplasm] + 2-acetamido-5-oxopentanoate [mitochondrion] + L-glutamate [mitochondrion] → 2-oxoglutarate [mitochondrion] + N(2)-acetyl-L-ornithine [mitochondrion]
   Genes: YALI0D22847g
   Note: Reaction included due to orthology and bidirectional BLAST with S. cerevisiae gene, added by getModelFromHomology

4. L-alanine transaminase, EC 2.6.1.2
   2.49863 prot_Q6CA32 [cytoplasm] + 2-oxoglutarate [mitochondrion] + L-alanine [mitochondrion] → L-glutamate [mitochondrion] + pyruvate [mitochondrion]
   Genes: YALI0D06325g
   Note: Reaction included due to orthology and bidirectional BLAST with S. cerevisiae gene, added by getModelFromHomology

5. aspartate transaminase, EC 2.6.1.1
   0.0197297 prot_Q6CFZ7 [cytoplasm] + L-glutamate [mitochondrion] + oxaloacetate [mitochondrion] → 2-oxoglutarate [mitochondrion] + L-aspartate [mitochondrion]
   Genes: YALI0B02178g
   Evidence: PMID 1482685
   Note: Reaction included due to orthology with S. cerevisiae gene

6. L-erythro-4-hydroxyglutamate:2-oxoglutarate aminotransferase, EC 2.6.1.1
   0.0410524 prot_Q6CFZ7 [cytoplasm] + 2-oxoglutarate [mitochondrion] + erythro-4-hydroxy-L-glutamic acid [mitochondrion] → 4-hydroxy-2-oxoglutarate [mitochondrion] + L-glutamate [mitochondrion]
   Genes: YALI0B02178g
   Note: Reaction included due to orthology with S. cerevisiae gene

7. aspartate transaminase, EC 2.6.1.1
   0.0195763 prot_Q6BZZ9 [cytoplasm] + L-glutamate [mitochondrion] + oxaloacetate [mitochondrion] → 2-oxoglutarate [mitochondrion] + L-aspartate [mitochondrion]
   Genes: YALI0F29337g
   Evidence: PMID 1482685
   Note: Reaction included due to orthology with S. cerevisiae gene

8. L-erythro-4-hydroxyglutamate:2-oxoglutarate aminotransferase, EC 2.6.1.1
   0.0407333 prot_Q6BZZ9 [cytoplasm] + 2-oxoglutarate [mitochondrion] + erythro-4-hydroxy-L-glutamic acid [mitochondrion] → 4-hydroxy-2-oxoglutarate [mitochondrion] + L-glutamate [mitochondrion]
   Genes: YALI0F29337g
   Note: Reaction included due to orthology with S. cerevisiae gene

9. L-alanine transaminase (reversible), EC 2.6.1.2
   1.76119 prot_Q6CA32 [cytoplasm] + L-glutamate [mitochondrion] + pyruvate [mitochondrion] → 2-oxoglutarate [mitochondrion] + L-alanine [mitochondrion]
   Genes: YALI0D06325g
   Note: Reaction included due to orthology and bidirectional BLAST with S. cerevisiae gene, added by getModelFromHomology

10. N-acteylglutamate synthase, EC 2.3.1.1, 2.3.1.35
   57.8927 prot_Q6C627 [cytoplasm] + acetyl-CoA [mitochondrion] + L-glutamate [mitochondrion] → CoA [mitochondrion] + H+ [mitochondrion] + N-acetyl-L-glutamate [mitochondrion]
   Genes: YALI0E13057g
   Note: Reaction included due to bidirectional BLAST with S. cerevisiae gene, added by getModelFromHomology

11. ornithine transacetylase, EC 2.3.1.1, 2.3.1.35
   5.78927 prot_Q6C627 [cytoplasm] + L-glutamate [mitochondrion] + N(2)-acetyl-L-ornithine [mitochondrion] → N-acetyl-L-glutamate [mitochondrion] + ornithine [mitochondrion]
   Genes: YALI0E13057g
   Note: Reaction included due to bidirectional BLAST with S. cerevisiae gene, added by getModelFromHomology

12. allophanate hydrolase, EC 3.5.1.54, 6.3.4.6
   5.50535 prot_Q6CEM0 + 3 H+ + H2O + urea-1-carboxylic acid → 2 ammonium + 2 CO2  (cytoplasm)
   Genes: YALI0B14619g

13. allophanate hydrolase, EC 3.5.1.54, 6.3.4.6
   0.263226 prot_Q6C6Q4 + 3 H+ + H2O + urea-1-carboxylic acid → 2 ammonium + 2 CO2  (cytoplasm)
   Genes: YALI0E07271g

14. allophanate hydrolase, EC 3.5.1.54, 6.3.4.6
   0.263333 prot_Q6C3G2 + 3 H+ + H2O + urea-1-carboxylic acid → 2 ammonium + 2 CO2  (cytoplasm)
   Genes: YALI0E35156g

15. arginase, EC 3.5.3.1
   34.6492 prot_Q6C6P6 + H2O + L-arginine → ornithine + urea  (cytoplasm)
   Genes: YALI0E07535g
   Note: Reaction included due to orthology and bidirectional BLAST with S. cerevisiae gene, added by getModelFromHomology

16. ornithine carbamoyltransferase, EC 2.1.3.3
   0.00295515 prot_Q6C924 + carbamoyl phosphate + ornithine → H+ + L-citrulline + phosphate  (cytoplasm)
   Genes: YALI0D14894g
   Note: Reaction included due to orthology and bidirectional BLAST with S. cerevisiae gene, added by getModelFromHomology

17. argininosuccinate synthase, EC 6.3.4.5
   0.800975 prot_standard + ATP + L-aspartate + L-citrulline → (N(omega)-L-arginino)succinic acid + AMP + diphosphate + H+  (cytoplasm)
   Evidence: PMID 35347
   Note: Identified by MENECO to produce biomass components

18. argininosuccinate lyase, EC 4.3.2.1
   0.00493496 prot_Q6C7P9 + (N(omega)-L-arginino)succinic acid → fumarate + L-arginine  (cytoplasm)
   Genes: YALI0D26367g
   Note: Reaction included due to orthology and bidirectional BLAST with S. cerevisiae gene, added by getModelFromHomology

19. argininosuccinate lyase (reversible), EC 4.3.2.1
   0.00493496 prot_Q6C7P9 + fumarate + L-arginine → (N(omega)-L-arginino)succinic acid  (cytoplasm)
   Genes: YALI0D26367g
   Note: Reaction included due to orthology and bidirectional BLAST with S. cerevisiae gene, added by getModelFromHomology

20. argininosuccinate synthase (reversible), EC 6.3.4.5
   0.800975 prot_standard + (N(omega)-L-arginino)succinic acid + AMP + diphosphate + H+ → ATP + L-aspartate + L-citrulline  (cytoplasm)
   Evidence: PMID 35347
   Note: Identified by MENECO to produce biomass components

21. aspartate transaminase, EC 2.6.1.1
   0.0249413 prot_Q6CFZ7 + 2-oxoglutarate + L-aspartate → L-glutamate + oxaloacetate  (cytoplasm)
   Genes: YALI0B02178g
   Evidence: PMID 1859361
   Note: Reaction included due to bidirectional BLAST with S. cerevisiae gene, added by getModelFromHomology

22. aspartate transaminase (reversible), EC 2.6.1.1
   0.0197297 prot_Q6CFZ7 + L-glutamate + oxaloacetate → 2-oxoglutarate + L-aspartate  (cytoplasm)
   Genes: YALI0B02178g
   Evidence: PMID 1859361
   Note: Reaction included due to bidirectional BLAST with S. cerevisiae gene, added by getModelFromHomology

23. aspartate transaminase, EC 2.6.1.1
   0.0247474 prot_Q6BZZ9 + 2-oxoglutarate + L-aspartate → L-glutamate + oxaloacetate  (cytoplasm)
   Genes: YALI0F29337g
   Evidence: PMID 1859361
   Note: Reaction included due to bidirectional BLAST with S. cerevisiae gene, added by getModelFromHomology

24. aspartate transaminase (reversible), EC 2.6.1.1
   0.0195763 prot_Q6BZZ9 + L-glutamate + oxaloacetate → 2-oxoglutarate + L-aspartate  (cytoplasm)
   Genes: YALI0F29337g
   Evidence: PMID 1859361
   Note: Reaction included due to bidirectional BLAST with S. cerevisiae gene, added by getModelFromHomology

25. glutamate dehydrogenase (NADP), EC 1.4.1.4
   0.000483867 prot_Q6C1A9 + 2-oxoglutarate + ammonium + H+ + NADPH → H2O + L-glutamate + NADP(+)  (cytoplasm)
   Genes: YALI0F17820g
   Note: Reaction included due to orthology and bidirectional BLAST with S. cerevisiae gene, added by getModelFromHomology

26. glutamate dehydrogenase (NAD), EC 1.4.1.2
   1.29872 prot_Q6C6H1 + H2O + L-glutamate + NAD → 2-oxoglutarate + ammonium + H+ + NADH  (cytoplasm)
   Genes: YALI0E09603g
   Evidence: PMID 14554197
   Note: Reaction included due to orthology and bidirectional BLAST with S. cerevisiae gene, added by getModelFromHomology

27. L-erythro-4-hydroxyglutamate:2-oxoglutarate aminotransferase, EC 2.6.1.1
   0.0410524 prot_Q6CFZ7 + 2-oxoglutarate + erythro-4-hydroxy-L-glutamic acid → 4-hydroxy-2-oxoglutarate + L-glutamate  (cytoplasm)
   Genes: YALI0B02178g
   Note: Reaction included due to bidirectional BLAST with S. cerevisiae gene, added by getModelFromHomology

28. glutamine synthetase, EC 6.3.1.2
   0.214606 prot_Q6C3E0 + ammonium + ATP + L-glutamate → ADP + H+ + L-glutamine + phosphate  (cytoplasm)
   Genes: YALI0F00506g
   Evidence: PMID 9611819
   Note: Reaction included due to bidirectional BLAST with S. cerevisiae gene, added by getModelFromHomology

29. L-erythro-4-hydroxyglutamate:2-oxoglutarate aminotransferase, EC 2.6.1.1
   0.0407333 prot_Q6BZZ9 + 2-oxoglutarate + erythro-4-hydroxy-L-glutamic acid → 4-hydroxy-2-oxoglutarate + L-glutamate  (cytoplasm)
   Genes: YALI0F29337g
   Note: Reaction included due to bidirectional BLAST with S. cerevisiae gene, added by getModelFromHomology

30. urea carboxylase, EC 3.5.1.54, 6.3.4.6
   5.50535 prot_Q6CEM0 + ATP + bicarbonate + urea → ADP + H+ + phosphate + urea-1-carboxylic acid  (cytoplasm)
   Genes: YALI0B14619g

31. urea carboxylase, EC 3.5.1.54, 6.3.4.6
   0.263226 prot_Q6C6Q4 + ATP + bicarbonate + urea → ADP + H+ + phosphate + urea-1-carboxylic acid  (cytoplasm)
   Genes: YALI0E07271g

32. urea carboxylase, EC 3.5.1.54, 6.3.4.6
   0.263333 prot_Q6C3G2 + ATP + bicarbonate + urea → ADP + H+ + phosphate + urea-1-carboxylic acid  (cytoplasm)
   Genes: YALI0E35156g

33. aspartate transaminase, EC 2.6.1.1
   0.0249413 prot_Q6CFZ7 [cytoplasm] + 2-oxoglutarate [peroxisome] + L-aspartate [peroxisome] → L-glutamate [peroxisome] + oxaloacetate [peroxisome]
   Genes: YALI0B02178g
   Evidence: PMID 9288922
   Note: Reaction included due to bidirectional BLAST with S. cerevisiae gene, added by getModelFromHomology

34. aspartate transaminase (reversible), EC 2.6.1.1
   0.0197297 prot_Q6CFZ7 [cytoplasm] + L-glutamate [peroxisome] + oxaloacetate [peroxisome] → 2-oxoglutarate [peroxisome] + L-aspartate [peroxisome]
   Genes: YALI0B02178g
   Evidence: PMID 9288922
   Note: Reaction included due to bidirectional BLAST with S. cerevisiae gene, added by getModelFromHomology

35. aspartate transaminase, EC 2.6.1.1
   0.0247474 prot_Q6BZZ9 [cytoplasm] + 2-oxoglutarate [peroxisome] + L-aspartate [peroxisome] → L-glutamate [peroxisome] + oxaloacetate [peroxisome]
   Genes: YALI0F29337g
   Evidence: PMID 9288922
   Note: Reaction included due to bidirectional BLAST with S. cerevisiae gene, added by getModelFromHomology

36. aspartate transaminase (reversible), EC 2.6.1.1
   0.0195763 prot_Q6BZZ9 [cytoplasm] + L-glutamate [peroxisome] + oxaloacetate [peroxisome] → 2-oxoglutarate [peroxisome] + L-aspartate [peroxisome]
   Genes: YALI0F29337g
   Evidence: PMID 9288922
   Note: Reaction included due to bidirectional BLAST with S. cerevisiae gene, added by getModelFromHomology

37. L-erythro-4-hydroxyglutamate:2-oxoglutarate aminotransferase, EC 2.6.1.1
   0.0410524 prot_Q6CFZ7 [cytoplasm] + 2-oxoglutarate [peroxisome] + erythro-4-hydroxy-L-glutamic acid [peroxisome] → 4-hydroxy-2-oxoglutarate [peroxisome] + L-glutamate [peroxisome]
   Genes: YALI0B02178g
   Note: Reaction included due to bidirectional BLAST with S. cerevisiae gene, added by getModelFromHomology

38. tyrosine transaminase, EC 2.6.1.1
   0.0197297 prot_Q6CFZ7 [cytoplasm] + 3-(4-hydroxyphenyl)pyruvate [peroxisome] + L-glutamate [peroxisome] → 2-oxoglutarate [peroxisome] + L-tyrosine [peroxisome]
   Genes: YALI0B02178g
   Note: Reaction included due to bidirectional BLAST with S. cerevisiae gene, added by getModelFromHomology

39. L-erythro-4-hydroxyglutamate:2-oxoglutarate aminotransferase, EC 2.6.1.1
   0.0407333 prot_Q6BZZ9 [cytoplasm] + 2-oxoglutarate [peroxisome] + erythro-4-hydroxy-L-glutamic acid [peroxisome] → 4-hydroxy-2-oxoglutarate [peroxisome] + L-glutamate [peroxisome]
   Genes: YALI0F29337g
   Note: Reaction included due to bidirectional BLAST with S. cerevisiae gene, added by getModelFromHomology

40. tyrosine transaminase, EC 2.6.1.1
   0.0195763 prot_Q6BZZ9 [cytoplasm] + 3-(4-hydroxyphenyl)pyruvate [peroxisome] + L-glutamate [peroxisome] → 2-oxoglutarate [peroxisome] + L-tyrosine [peroxisome]
   Genes: YALI0F29337g
   Note: Reaction included due to bidirectional BLAST with S. cerevisiae gene, added by getModelFromHomology

Subsystem: Arginine biosynthesis